Lactobacillus fermentum strain 779_LFER (Tjmoutinho/Lactobacillus): genome-scale metabolic model of Limosilactobacillus fermentum
File 1613.41.xml in the GitHub repository Tjmoutinho/Lactobacillus.

The model has 1030 reactions, 1130 metabolites and 522 genes. Metabolites by compartment: cytosol 1052, extracellular 78.
The model file names no subsystems; reactions are grouped by the subsystem or pathway that their identifiers have in BiGG, VMH, KEGG or MetaCyc, so a group may be only a fragment of its pathway.

Subsystems (reactions, genes):
- Reactions with no subsystem: 276, 215
- Transport: 84, 57
- Exchange and demand reactions: 79, 0
- Purine metabolism: 44, 48
- Pyrimidine metabolism: 42, 43
- Arginine and proline metabolism: 26, 26
- Glycolysis / Gluconeogenesis: 20, 33
- Glycine, serine and threonine metabolism: 19, 29
- Fatty acid biosynthesis: 18, 5
- Porphyrin and chlorophyll metabolism: 17, 4
- Cysteine and methionine metabolism: 15, 15
- Pentose phosphate pathway: 15, 22
- Fatty acid elongation: 14, 4
- Galactose metabolism: 14, 10
- Pantothenate and CoA biosynthesis: 11, 7
- Alanine, aspartate and glutamate metabolism: 11, 14
- Folate biosynthesis: 10, 7
- Histidine metabolism: 10, 13
- Pentose and glucuronate interconversions: 10, 18
- Amino sugar and nucleotide sugar metabolism: 10, 9
- Biosynthesis of unsaturated fatty acids: 10, 2
- Ubiquinone and other terpenoid-quinone biosynthesis: 10, 10
- Glycerophospholipid metabolism: 9, 9
- One carbon pool by folate: 9, 7
- Terpenoid backbone biosynthesis: 9, 9
- Propanoate metabolism: 8, 9
- Primary bile acid biosynthesis: 8, 6
- Riboflavin metabolism: 8, 8
- Thiamine metabolism: 8, 10
- Nicotinate and nicotinamide metabolism: 8, 9
- Peptidoglycan biosynthesis: 7, 6
- Lysine biosynthesis: 7, 5
- Vitamin B6 metabolism: 7, 6
- Pyruvate metabolism: 7, 15
- Naphthalene degradation: 7, 7
- Anthocyanin biosynthesis: 6, 2
- Valine, leucine and isoleucine degradation: 6, 5
- Phenylalanine, tyrosine and tryptophan biosynthesis: 5, 6
- Fructose and mannose metabolism: 5, 7
- Phenylalanine metabolism: 4, 7
- Streptomycin biosynthesis: 4, 6
- Atrazine degradation: 4, 4
- Geraniol degradation: 4, 3
- Retinol metabolism: 4, 7
- Glyoxylate and dicarboxylate metabolism: 4, 4
- Glutathione metabolism: 3, 8
- Benzoate degradation: 3, 3
- Citrate cycle (TCA cycle): 3, 4
- alpha-Linolenic acid metabolism: 3, 2
- Taurine and hypotaurine metabolism: 3, 4
- Fatty Acid Degradation: 3, 8
- Starch and sucrose metabolism: 3, 3
- Butanoate metabolism: 3, 4
- superpathway of chorismate metabolism: 3, 2
- Drug metabolism - cytochrome P450: 3, 6
- Tryptophan metabolism: 3, 3
- D-Glutamine and D-glutamate metabolism: 3, 4
- Sphingolipid metabolism: 2, 2
- Limonene and pinene degradation: 2, 2
- Ascorbate and aldarate metabolism: 2, 3
- Inositol phosphate metabolism: 2, 2
- Steroid biosynthesis: 2, 2
- Ether lipid metabolism: 2, 2
- Polycyclic aromatic hydrocarbon degradation: 2, 2
- Lysine degradation: 2, 2
- Chloroalkane and chloroalkene degradation: 2, 6
- beta-Alanine metabolism: 2, 3
- Carbon fixation in photosynthetic organisms: 2, 4
- D-Alanine metabolism: 2, 3
- Carotenoid biosynthesis: 2, 4
- Glycerolipid metabolism: 2, 7
- Glycosphingolipid biosynthesis - ganglio series: 2, 3
- Zeatin biosynthesis: 2, 2
- Drug metabolism - other enzymes: 2, 4
- S-adenosyl-L-methionine cycle I: 1, 2
- Methane metabolism: 1, 3
- superpathway of purines degradation in plants: 1, 2
- homospermidine biosynthesis: 1, 2
- (aminomethyl)phosphonate degradation: 1, 2
- Tropane, piperidine and pyridine alkaloid biosynthesis: 1, 2
- Phosphonate and phosphinate metabolism: 1, 2
- 2-deoxy-D-glucose 6-phosphate degradation: 1, 2
- pyruvate fermentation to opines: 1, 2
- L-proline biosynthesis II (from arginine): 1, 2
- fructan biosynthesis: 1, 3
- citrate lyase activation: 1, 2
- Clavulanic acid biosynthesis: 1, 3
- Aminobenzoate degradation: 1, 2
- acetyl-CoA fermentation to butanoate II: 1, 2
- Synthesis and degradation of ketone bodies: 1, 2
- 1,3-propanediol biosynthesis (engineered): 1, 2
- Lipoic acid metabolism: 1, 4
- succinoglycan biosynthesis: 1, 2
- Flavone and flavonol biosynthesis: 1, 2
- rubber biosynthesis: 1, 2
- Nitrogen metabolism: 1, 2
- sophoraflavanone G biosynthesis: 1, 2
- heterolactic fermentation: 1, 2
- ATP biosynthesis: 1, 6
- Lipopolysaccharide biosynthesis: 1, 2
- superpathway of methylglyoxal degradation: 1, 6
- aerobic respiration I (cytochrome c): 1, 2
- lactose degradation II: 1, 2
- Toluene degradation: 1, 2
- Cyanoamino acid metabolism: 1, 2
- Metabolism of xenobiotics by cytochrome P450: 1, 6
- L-methionine salvage from L-homocysteine: 1, 2
- L-lysine biosynthesis V: 1, 2
- Sesquiterpenoid and triterpenoid biosynthesis: 1, 3
- Styrene degradation: 1, 2
- C5-Branched dibasic acid metabolism: 1, 2
- Tyrosine metabolism: 1, 6
- sedoheptulose bisphosphate bypass: 1, 3
- Polyketide sugar unit biosynthesis: 1, 3
- pentose phosphate pathway (oxidative branch) I: 1, 2
- 2'-deoxymugineic acid phytosiderophore biosynthesis: 1, 2
- enterobacterial common antigen biosynthesis: 1, 0
- Sulfur metabolism: 1, 0
- L-isoleucine degradation I: 1, 0
- L-leucine degradation I: 1, 0
- poly(ribitol phosphate) wall teichoic acid biosynthesis I (B. subtilis): 1, 0

Biomass reaction GramPositiveBiomass auto biomass: 41.2914 ATP + 0.00793966 NAD + 0.00793966 NADP + 0.00793966 CoA + 0.00793966 FAD + 0.00793966 Pyridoxal phosphate + 0.00793966 S-Adenosyl-L-methionine + 0.261005 L-Glutamate + 0.00793966 Heme + 0.00793966 Mn2+ + 0.409331 Glycine + 0.00793966 Zn2+ + 0.267561 L-Alanine + 0.0424026 GTP + 0.323695 L-Lysine + 0.148326 L-Aspartate + 0.00793966 GSH + 0.00793966 Sulfate + 0.193398 L-Arginine + 0.0261242 CTP + 0.261005 L-Glutamine + 0.216753 L-Serine + 0.00793966 TPP + 0.00793966 Cu2+ + 0.113498 L-Methionine + 0.0282247 UTP + 0.00793966 Ca2+ + 0.0544956 L-Tryptophan + 0.176189 L-Phenylalanine + 41.257 H+ + 0.11104 L-Tyrosine + 0.056954 L-Cysteine + 0.00793966 Tetrahydrofolate + 0.00793966 Cl- + 0.34746 L-Leucine + 0.0128721 dATP + 0.00793966 Putrescine + 0.0819482 L-Histidine + 0.161028 L-Proline + 0.148326 L-Asparagine + 0.00793966 Co2+ + 0.307716 L-Valine + 0.186842 L-Threonine + 0.00793966 Calomide + 0.00793966 10-Formyltetrahydrofolate + 0.00793966 K+ + 0.00793966 Riboflavin + 0.0140007 dGTP + 0.00793966 Mg + 0.00793966 Spermidine + 0.270429 L-Isoleucine + 0.00793966 5-Methyltetrahydrofolate + 0.0140007 dCTP + 0.0128721 TTP + 0.00793966 Siroheme + 0.00180606 Bactoprenyl diphosphate + 0.00793966 Fe2+ + 0.00793966 fe3 + 0.00180606 tcam + 0.00793966 ACP + 0.00793966 2-Demethylmenaquinone 8 + 0.00793966 Menaquinone 8 + 0.00858713 phosphatidylethanolamine dioctadecanoyl + 0.00858713 Phosphatidylglycerol dioctadecanoyl + 0.00793966 Ubiquinone-8 + 0.00180606 Peptidoglycan polymer (n subunits) + 0.00180606 glycerol teichoic acid (n=45), linked, unsubstituted + 0.00180606 glycerol teichoic acid (n=45), linked, D-ala substituted + 0.00180606 glycerol teichoic acid (n=45), linked, glucose substituted + 0.00858713 Diisoheptadecanoylphosphatidylethanolamine + 0.00858713 Dianteisoheptadecanoylphosphatidylethanolamine + 0.00858713 Diisoheptadecanoylphosphatidylglycerol + 0.00858713 Dianteisoheptadecanoylphosphatidylglycerol + 0.00180606 Stearoyllipoteichoic acid (n=24), linked, unsubstituted + 0.00180606 Isoheptadecanoyllipoteichoic acid (n=24), linked, unsubstituted + 0.00180606 Anteisoheptadecanoyllipoteichoic acid (n=24), linked, unsubstituted + 0.00180606 Stearoyllipoteichoic acid (n=24), linked, glucose substituted + 0.00180606 Isoheptadecanoyllipoteichoic acid (n=24), linked, glucose substituted + 0.00180606 Anteisoheptadecanoyllipoteichoic acid (n=24), linked, glucose substituted + 0.00180606 Stearoyllipoteichoic acid (n=24), linked, N-acetyl-D-glucosamine + 0.00180606 Isoheptadecanoyllipoteichoic acid (n=24), linked, N-acetyl-D-glucosamine + 0.00180606 Anteisoheptadecanoyllipoteichoic acid (n=24), linked, N-acetyl-D-glucosamine + 0.00180606 Stearoyllipoteichoic acid (n=24), linked, D-alanine substituted + 0.00180606 Isoheptadecanoyllipoteichoic acid (n=24), linked, D-alanine substituted + 0.00180606 Anteisoheptadecanoyllipoteichoic acid (n=24), linked, D-alanine substituted + 0.00858713 Stearoylcardiolipin (B. subtilis) + 0.00858713 Isoheptadecanoylcardiolipin (B. subtilis) + 0.00858713 Anteisoheptadecanoylcardiolipin (B. subtilis) + Protein biosynthesis + DNA replication + RNA transcription => 45.354 H2O + 41.257 ADP + 41.2491 Phosphate + 0.184892 PPi + 0.00793966 Dimethylbenzimidazole + 0.00793966 Cobinamide + Biomass + 0.00793966 apo-ACP + 0.00722423 Peptidoglycan polymer (n-1 subunits)